A KEGG organism pathway
Organism: Gordonia sihwensis (Prokaryotes > Bacteria > Actinomycetota > Gordonia)
Projected from a reference pathway through KEGG orthologs, so not all of it need apply to this organism.

Reaction sequence 1
1. ADP => dADP. dADP + Thioredoxin disulfide + H2O <=> Thioredoxin + ADP (R02017, EC 1.17.4.1). Catalysed by ribonucleoside-diphosphate reductase alpha chain: nrdE (P5P27_13685); ribonucleoside-diphosphate reductase beta chain: nrdF (P5P27_00165), nrdF (P5P27_13680), P5P27_18195.
2. dADP <=> dATP. ATP + dADP <=> ADP + dATP (R01137, EC 2.7.4.6). Catalysed by nucleoside-diphosphate kinase: ndk (P5P27_07365).
3. New starting compound: GDP => dGDP. dGDP + Thioredoxin disulfide + H2O <=> GDP + Thioredoxin (R02019, EC 1.17.4.1). Catalysed by ribonucleoside-diphosphate reductase alpha chain: nrdE; ribonucleoside-diphosphate reductase beta chain: nrdF, P5P27_18195.
4. dGDP <=> dGTP. ATP + dGDP <=> ADP + dGTP (R01857, EC 2.7.4.6). Catalysed by nucleoside-diphosphate kinase: ndk.
5. New starting compound: CDP => dCDP. dCDP + Thioredoxin disulfide + H2O <=> Thioredoxin + CDP (R02024, EC 1.17.4.1). Catalysed by ribonucleoside-diphosphate reductase alpha chain: nrdE; ribonucleoside-diphosphate reductase beta chain: nrdF, P5P27_18195.
6. dCDP <=> dCTP. ATP + dCDP <=> ADP + dCTP (R02326, EC 2.7.4.6). Catalysed by nucleoside-diphosphate kinase: ndk.
7. New starting compound: UDP <=> dUDP. dUDP + Thioredoxin disulfide + H2O <=> Thioredoxin + UDP (R02018, EC 1.17.4.1). Catalysed by ribonucleoside-diphosphate reductase alpha chain: nrdE; ribonucleoside-diphosphate reductase beta chain: nrdF, P5P27_18195.
8. dUDP <=> dUTP. ATP + dUDP <=> ADP + dUTP (R02331, EC 2.7.4.6). Catalysed by nucleoside-diphosphate kinase: ndk.

Reaction sequence 2
1. UDP <=> dUDP. Reaction R02018 (nrdE, nrdF, P5P27_18195), as in step 7 of reaction sequence 1.
2. dUDP <=> dUTP. Reaction R02331 (ndk), as in step 8 of reaction sequence 1.
3. dUTP => dUMP. dUTP + H2O <=> dUMP + Diphosphate (R02100, EC 3.6.1.23). Catalysed by dUTP diphosphatase: dut (P5P27_08405).
4. dUMP => dTMP. dUMP + 5,10-Methylenetetrahydrofolate <=> Dihydrofolate + dTMP (R02101, EC 2.1.1.45). Catalysed by thymidylate synthase: P5P27_07910. Alternatively: 5,10-Methylenetetrahydrofolate + dUMP + NADPH + H+ <=> Tetrahydrofolate + dTMP + NADP+ (R06613, EC 2.1.1.148). Catalysed by thymidylate synthase (FAD): thyX (P5P27_07965).
5. dTMP => dTDP. ATP + dTMP <=> ADP + dTDP (R02094, EC 2.7.4.9). Catalysed by dTMP kinase: P5P27_14775.
6. dTDP <=> dTTP. ATP + dTDP <=> ADP + dTTP (R02093, EC 2.7.4.6). Catalysed by nucleoside-diphosphate kinase: ndk.

Reaction sequence 3
1. IMP => Xanthosine 5'-phosphate. IMP + NAD+ + H2O <=> Xanthosine 5'-phosphate + NADH + H+ (R01130, EC 1.1.1.205). Catalysed by IMP dehydrogenase: guaB (P5P27_04890), P5P27_04895.
2. Xanthosine 5'-phosphate => GMP. ATP + Xanthosine 5'-phosphate + Ammonia <=> AMP + Diphosphate + GMP (R01230, EC 6.3.5.2). Catalysed by GMP synthase (glutamine-hydrolysing): guaA (P5P27_05000). Alternatively: ATP + Xanthosine 5'-phosphate + L-Glutamine + H2O <=> AMP + Diphosphate + GMP + L-Glutamate (R01231, EC 6.3.5.2). Catalysed by GMP synthase (glutamine-hydrolysing): guaA.
3. GMP <=> GDP. ATP + GMP <=> ADP + GDP (R00332, EC 2.7.4.8). Catalysed by guanylate kinase: gmk (P5P27_08885).
4. GDP <=> GTP. ATP + GDP <=> ADP + GTP (R00330, EC 2.7.4.6). Catalysed by nucleoside-diphosphate kinase: ndk.

Reaction sequence 4
1. UMP <=> UDP. ATP + UMP <=> ADP + UDP (R00158, EC 2.7.4.22). Catalysed by uridylate kinase: pyrH (P5P27_07630).
2. UDP <=> UTP. ATP + UDP <=> ADP + UTP (R00156, EC 2.7.4.6). Catalysed by nucleoside-diphosphate kinase: ndk.
3. UTP => CTP. ATP + UTP + Ammonia <=> ADP + Orthophosphate + CTP (R00571, EC 6.3.4.2). Catalysed by CTP synthase: P5P27_10535. Alternatively: ATP + UTP + L-Glutamine + H2O <=> ADP + Orthophosphate + CTP + L-Glutamate (R00573, EC 6.3.4.2). Catalysed by CTP synthase: P5P27_10535.
4. CTP <=> CDP. ATP + CDP <=> ADP + CTP (R00570, EC 2.7.4.6). Catalysed by nucleoside-diphosphate kinase: ndk.

Reaction sequence 5
1. IMP => N6-(1,2-Dicarboxyethyl)-AMP. GTP + IMP + L-Aspartate <=> GDP + Orthophosphate + N6-(1,2-Dicarboxyethyl)-AMP (R01135, EC 6.3.4.4). Catalysed by adenylosuccinate synthase: P5P27_16580.
2. N6-(1,2-Dicarboxyethyl)-AMP => AMP. N6-(1,2-Dicarboxyethyl)-AMP <=> Fumarate + AMP (R01083, EC 4.3.2.2). Catalysed by adenylosuccinate lyase: purB (P5P27_16035).
3. AMP <=> ADP. ATP + AMP <=> 2 ADP (R00127, EC 2.7.4.3). Catalysed by adenylate kinase: P5P27_14905.
4. ADP <=> ATP. ATP + NDP <=> ADP + Nucleoside triphosphate (R00331, EC 2.7.4.6). Catalysed by nucleoside-diphosphate kinase: ndk.

Further reactions
- Adenosine => Inosine. Adenosine + H2O <=> Inosine + Ammonia (R01560, EC 3.5.4.4). Catalysed by adenosine deaminase: P5P27_05205; purine-nucleoside/S-methyl-5'-thioadenosine phosphorylase / adenosine deaminase: pgeF (P5P27_11250).
- Inosine <=> Hypoxanthine. Inosine + Orthophosphate <=> Hypoxanthine + alpha-D-Ribose 1-phosphate (R01863, EC 2.4.2.1). Catalysed by purine-nucleoside phosphorylase: P5P27_05270; purine-nucleoside/S-methyl-5'-thioadenosine phosphorylase / adenosine deaminase: pgeF.
- Guanosine <=> Guanine. Guanosine + Orthophosphate <=> Guanine + alpha-D-Ribose 1-phosphate (R02147, EC 2.4.2.1). Catalysed by purine-nucleoside phosphorylase: P5P27_05270; purine-nucleoside/S-methyl-5'-thioadenosine phosphorylase / adenosine deaminase: pgeF.
- Adenine <=> AMP. AMP + Diphosphate <=> Adenine + 5-Phospho-alpha-D-ribose 1-diphosphate (R00190, EC 2.4.2.7). Catalysed by adenine phosphoribosyltransferase: P5P27_08735.
- Hypoxanthine => IMP. IMP + Diphosphate <=> Hypoxanthine + 5-Phospho-alpha-D-ribose 1-diphosphate (R01132, EC 2.4.2.8). Catalysed by hypoxanthine phosphoribosyltransferase: hpt (P5P27_16460).
- GMP => IMP. IMP + Ammonia + NADP+ <=> GMP + NADPH + H+ (R01134, EC 1.7.1.7). Catalysed by GMP reductase: P5P27_10195.
- dGTP => Deoxyguanosine. dGTP + H2O <=> Deoxyguanosine + Triphosphate (R01856, EC 3.1.5.1). Catalysed by dGTPase: P5P27_12890.
- Deoxyguanosine <=> Guanine. Deoxyguanosine + Orthophosphate <=> Guanine + 2-Deoxy-D-ribose 1-phosphate (R01969, EC 2.4.2.1). Catalysed by purine-nucleoside phosphorylase: P5P27_05270.
- Guanine => GMP. GMP + Diphosphate <=> Guanine + 5-Phospho-alpha-D-ribose 1-diphosphate (R01229, EC 2.4.2.8). Catalysed by hypoxanthine phosphoribosyltransferase: hpt.
- dGMP <=> dGDP. ATP + dGMP <=> ADP + dGDP (R02090, EC 2.7.4.8). Catalysed by guanylate kinase: gmk.
- Uracil => UMP. UMP + Diphosphate <=> Uracil + 5-Phospho-alpha-D-ribose 1-diphosphate (R00966, EC 2.4.2.9). Catalysed by uracil phosphoribosyltransferase: upp (P5P27_05245); pyrimidine operon attenuation protein / uracil phosphoribosyltransferase: pyrR (P5P27_08840).
- CMP <=> CDP. ATP + CMP <=> ADP + CDP (R00512, EC 2.7.4.25). Catalysed by CMP/dCMP kinase: cmk (P5P27_10490).
- Cytidine => Uridine. Cytidine + H2O <=> Uridine + Ammonia (R01878, EC 3.5.4.5). Catalysed by cytidine deaminase: P5P27_05190.
- dUMP => dUDP. ATP + dUMP <=> ADP + dUDP (R02098, EC 2.7.4.9). Catalysed by dTMP kinase: P5P27_14775.
- dCMP <=> dCDP. ATP + dCMP <=> ADP + dCDP (R01665, EC 2.7.4.25). Catalysed by CMP/dCMP kinase: cmk.
- Deoxycytidine => Deoxyuridine. Deoxycytidine + H2O <=> Deoxyuridine + Ammonia (R02485, EC 3.5.4.5). Catalysed by cytidine deaminase: P5P27_05190.
- dCTP => dUTP. dCTP + H2O <=> dUTP + Ammonia (R02325, EC 3.5.4.13). Catalysed by dCTP deaminase: dcd (P5P27_00845).
- Thymidine <=> Thymine. Thymidine + Orthophosphate <=> Thymine + 2-Deoxy-D-ribose 1-phosphate (R01570, EC 2.4.2.4). Catalysed by thymidine phosphorylase: P5P27_05195.
- dTTP => dTMP. dTTP + H2O <=> dTMP + Diphosphate (R11323, EC 3.6.1.9, 3.6.1.-). Catalysed by nucleoside triphosphate diphosphatase: P5P27_03775; nucleoside triphosphate pyrophosphatase: P5P27_05490.
- Adenosine <=> AMP. ATP + Adenosine <=> ADP + AMP (R00185, EC 2.7.1.20). Catalysed by adenosine kinase: P5P27_11515.
- Adenosine <=> Adenine. Adenosine + Orthophosphate <=> Adenine + alpha-D-Ribose 1-phosphate (R01561, EC 2.4.2.1). Catalysed by purine-nucleoside phosphorylase: P5P27_05270; purine-nucleoside/S-methyl-5'-thioadenosine phosphorylase / adenosine deaminase: pgeF.
- Xanthine => Xanthosine 5'-phosphate. Xanthosine 5'-phosphate + Diphosphate <=> Xanthine + 5-Phospho-alpha-D-ribose 1-diphosphate (R02142, EC 2.4.2.8). Catalysed by hypoxanthine phosphoribosyltransferase: hpt.
- Xanthosine <=> Xanthine. Xanthosine + Orthophosphate <=> Xanthine + alpha-D-Ribose 1-phosphate (R02297, EC 2.4.2.1). Catalysed by purine-nucleoside phosphorylase: P5P27_05270.
- ATP => AMP. ATP + H2O <=> AMP + Diphosphate (R00087, EC 3.6.1.9). Catalysed by nucleoside triphosphate diphosphatase: P5P27_03775.
- GTP => GMP. GTP + H2O <=> GMP + Diphosphate (R00426, EC 3.6.1.9). Catalysed by nucleoside triphosphate diphosphatase: P5P27_03775.
- UTP => UMP. UTP + H2O <=> UMP + Diphosphate (R00662, EC 3.6.1.9, 3.6.1.-). Catalysed by nucleoside triphosphate diphosphatase: P5P27_03775; nucleoside triphosphate pyrophosphatase: P5P27_05490.
- CTP => CMP. CTP + H2O <=> CMP + Diphosphate (R00515, EC 3.6.1.9, 3.6.1.-). Catalysed by nucleoside triphosphate diphosphatase: P5P27_03775; nucleoside triphosphate pyrophosphatase: P5P27_05490.
- XTP => Xanthosine 5'-phosphate. XTP + H2O <=> Xanthosine 5'-phosphate + Diphosphate (R02720, EC 3.6.1.66). Catalysed by XTP/dITP diphosphohydrolase: rdgB (P5P27_06065).
- dIDP <=> dITP. ATP + dIDP <=> ADP + dITP (R03530, EC 2.7.4.6). Catalysed by nucleoside-diphosphate kinase: ndk.
- dITP => 2'-Deoxyinosine 5'-phosphate. dITP + H2O <=> 2'-Deoxyinosine 5'-phosphate + Diphosphate (R03531, EC 3.6.1.66). Catalysed by XTP/dITP diphosphohydrolase: rdgB.
- Deoxyinosine <=> Hypoxanthine. Deoxyinosine + Orthophosphate <=> Hypoxanthine + 2-Deoxy-D-ribose 1-phosphate (R02748, EC 2.4.2.1). Catalysed by purine-nucleoside phosphorylase: P5P27_05270.
- IDP <=> ITP. ATP + IDP <=> ADP + ITP (R00722, EC 2.7.4.6). Catalysed by nucleoside-diphosphate kinase: ndk.
- dAMP <=> dADP. ATP + dAMP <=> ADP + dADP (R01547, EC 2.7.4.3). Catalysed by adenylate kinase: P5P27_14905.
- Deoxyadenosine => Deoxyinosine. Deoxyadenosine + H2O <=> Deoxyinosine + Ammonia (R02556, EC 3.5.4.4). Catalysed by adenosine deaminase: P5P27_05205.
- Deoxyadenosine <=> Adenine. Deoxyadenosine + Orthophosphate <=> Adenine + 2-Deoxy-D-ribose 1-phosphate (R02557, EC 2.4.2.1). Catalysed by purine-nucleoside phosphorylase: P5P27_05270.

The pathway described above: Nucleotide metabolism - Gordonia sihwensis
KEGG pathway gsi01232
Class: Pathway map

Modules complete in this genome
- Adenine ribonucleotide biosynthesis, IMP => ADP,ATP (M00049)
- Guanine ribonucleotide biosynthesis, IMP => GDP,GTP (M00050)
- Pyrimidine ribonucleotide biosynthesis, UMP => UDP/UTP,CDP/CTP (M00052)
- Deoxyribonucleotide biosynthesis, ADP/GDP/CDP/UDP => dATP/dGTP/dCTP/dUTP (M00053)
- Pyrimidine deoxyribonucleotide biosynthesis, UDP => dTTP (M00938)
